Pyrimidine metabolism in Corynebacterium diphtheriae (strain 241)
Subsystem of Path2Models BMID000000142050, a genome-scale metabolic model of Corynebacterium diphtheriae (strain 241). It holds 54 reactions and 64 genes.
The model assigns no subsystems; reactions are grouped by the KEGG pathway of their KEGG reaction, so a group may be only a fragment of its pathway. Arrows are two-way because the pipeline did not curate directions.

1. ATP:UMP phosphotransferase, EC 2.7.4.14, 2.7.4.22, 2.7.4.25, 2.7.4.4
   UDP + ADP <=> ATP + UMP(2-)  (intracellular)
   Genes: CD241_1451 or CD241_1127 or MetaCyc_GHE3_1486_MONOMER or MetaCyc_GHE3_1159_MONOMER

2. UMP:diphosphate phospho-alpha-D-ribosyltransferase, EC 2.4.2.9
   uracil + 5-phosphoribosyl diphosphate <=> diphosphate(3-) + UMP(2-)  (intracellular)
   Genes: CD241_0582 or CD241_1265 or MetaCyc_GHE3_600_MONOMER or MetaCyc_GHE3_1299_MONOMER

3. Orotidine-5'-phosphate:diphosphate phospho-alpha-D-ribosyl-transferase, EC 2.4.2.10
   orotate + 5-phosphoribosyl diphosphate <=> diphosphate(3-) + orotidine 5'-phosphate(3-)  (intracellular)
   Genes: CD241_1989 or MetaCyc_GHE3_2040_MONOMER

4. orotidine-5'-phosphate carboxy-lyase (UMP-forming), EC 4.1.1.23
   H(+) + orotidine 5'-phosphate(3-) <=> CO(2) + UMP(2-)  (intracellular)
   Genes: CD241_1260 or MetaCyc_GHE3_1294_MONOMER

5. Uridine triphosphate pyrophosphohydrolase, EC 3.1.3.31, 3.1.4.1, 3.6.1.19, 3.6.1.23, 3.6.1.8, 3.6.1.9
   H(+) + diphosphate(3-) + UMP(2-) <=> UTP (3-) + H2O  (intracellular)
   Genes: CD241_0822 or CD241_1756

6. UTP:RNA uridylyltransferase, EC 2.7.7.48, 2.7.7.52, 2.7.7.6
   diphosphate(3-) + A 3'-phosphopolynucleotide <=> UTP (3-) + A 3'-phosphopolynucleotide  (intracellular)
   Genes: CD241_0382 or CD241_0383 or CD241_0486 or CD241_1257

7. polyribonucleotide:phosphate uridylyltransferase, EC 2.7.7.8
   UDP + A 3'-phosphopolynucleotide <=> A 3'-phosphopolynucleotide + phosphate  (intracellular)
   Genes: CD241_1413

8. CTP:RNA cytidylyltransferase (DNA-directed), EC 2.7.7.48, 2.7.7.6
   A 3'-phosphopolynucleotide + CTP(3-) <=> diphosphate(3-) + A 3'-phosphopolynucleotide  (intracellular)
   Genes: CD241_0382 or CD241_0383 or CD241_0486 or CD241_1257

9. polyribonucleotide:phosphate cytidylyltransferase, EC 2.7.7.8
   CDP + A 3'-phosphopolynucleotide <=> A 3'-phosphopolynucleotide + phosphate  (intracellular)
   Genes: CD241_1413

10. Deoxycytidine triphosphate:DNA deoxynucleotidyltransferase (DNA-directed), EC 2.7.7.7
   diphosphate(3-) + DNA <=> dCTP(3-) + DNA  (intracellular)
   Genes: CD241_0002 or CD241_0213 or CD241_0218 or CD241_0288 or CD241_0986 or CD241_1019 or CD241_1077 or CD241_1510 or CD241_1517 or CD241_1701

11. 2'-Deoxyuridine 5'-triphosphate:oxydized-thioredoxin 2'-oxidoreductase, EC 1.17.4.2
   thioredoxin + CTP(3-) <=> thioredoxin disulfide + H2O + dCTP(3-)  (intracellular)
   Genes: CD241_0404

12. ATP:dCDP phosphotransferase, EC 2.7.4.6
   H(+) + ATP + dCDP <=> dCTP(3-) + ADP  (intracellular)
   Genes: CD241_1715 or MetaCyc_GHE3_1752_MONOMER

13. dCTP aminohydrolase, EC 3.5.4.13, 3.5.4.14
   H(+) + H2O + dCTP(3-) <=> NH4(+) + dUTP(3-)  (intracellular)
   Genes: CD241_2043 or MetaCyc_GHE3_2097_MONOMER

14. 2'-Deoxyuridine 5'-triphosphate:oxydized-thioredoxin 2'-oxidoreductase, EC 1.17.4.2
   thioredoxin disulfide + H2O + dUTP(3-) <=> UTP (3-) + thioredoxin  (intracellular)
   Genes: CD241_0404

15. 2'-Deoxyuridine 5'-diphosphate:oxidized-thioredoxin 2'-oxidoreductase, EC 1.17.4.1
   thioredoxin + UDP <=> thioredoxin disulfide + H2O + dUDP  (intracellular)
   Genes: CD241_1772 or CD241_1775 or CD241_1835 or MetaCyc_GHE3_1815_MONOMER or MetaCyc_GHE3_1818_MONOMER or MetaCyc_GHE3_1887_MONOMER

16. ATP:dUDP phosphotransferase, EC 2.7.4.6
   H(+) + ATP + dUDP <=> dUTP(3-) + ADP  (intracellular)
   Genes: CD241_1715 or MetaCyc_GHE3_1752_MONOMER

17. dUTP nucleotidohydrolase, EC 3.6.1.19, 3.6.1.23
   H2O + dUTP(3-) <=> H(+) + diphosphate(3-) + dUMP  (intracellular)
   Genes: CD241_1345 or CD241_0822 or CD241_1756 or MetaCyc_GHE3_1382_MONOMER

18. 5,10-methylenetetrahydrofolate,NADPH:dUMP C-methyltransferase, EC 2.1.1.148
   H(+) + (6R)-5,10-methylenetetrahydrofolate + dUMP + NADPH <=> dTMP + NADP(+) + (6S)-5,6,7,8-tetrahydrofolate  (intracellular)
   Genes: CD241_1411 or MetaCyc_GHE3_1446_MONOMER

19. 5,10-Methylenetetrahydrofolate:dUMP C-methyltransferase, EC 2.1.1.45
   (6R)-5,10-methylenetetrahydrofolate + dUMP <=> dTMP + dihydrofolate(2-)  (intracellular)
   Genes: CD241_0739 or MetaCyc_GHE3_762_MONOMER

20. ATP:dTMP phosphotransferase, EC 2.7.4.12, 2.7.4.9
   dTDP + ADP <=> dTMP + ATP  (intracellular)
   Genes: CD241_0631 or MetaCyc_GHE3_649_MONOMER

21. ATP:thymidine 5'-phosphotransferase, EC 2.7.1.21
   H(+) + dTMP + ADP <=> ATP + thymidine  (intracellular)

22. thymidine:phosphate deoxy-alpha-D-ribosyltransferase, EC 2.4.2.2, 2.4.2.4
   thymidine + phosphate <=> thymine + 2-deoxy-alpha-D-ribose 1-phosphate(2-)  (intracellular)

23. deoxyuridine:orthophosphate 2-deoxy-D-ribosyltransferase, EC 2.4.2.1, 2.4.2.2, 2.4.2.23, 2.4.2.4
   2'-deoxyuridine + phosphate <=> uracil + 2-deoxy-alpha-D-ribose 1-phosphate(2-)  (intracellular)
   Genes: CD241_0224

24. Cytosine aminohydrolase, EC 3.5.4.1
   H(+) + H2O + cytosine <=> NH4(+) + uracil  (intracellular)
   Genes: MetaCyc_GHE3_210_MONOMER

25. CTP aminohydrolase, EC 3.5.4.13
   H(+) + H2O + CTP(3-) <=> UTP (3-) + NH4(+)  (intracellular)
   Genes: CD241_2043

26. Cytidine aminohydrolase, EC 3.5.4.5
   H(+) + H2O + cytidine <=> NH4(+) + uridine  (intracellular)

27. ATP:uridine 5'-phosphotransferase, EC 2.7.1.48
   H(+) + ADP + UMP(2-) <=> uridine + ATP  (intracellular)

28. GTP:uridine 5'-phosphotransferase, EC 2.7.1.48
   H(+) + uridine + GTP <=> H(+) + GDP(2-) + UMP(2-)  (intracellular)

29. GTP:cytidine 5'-phosphotransferase, EC 2.7.1.-, 2.7.1.48
   H(+) + cytidine + GTP <=> H(+) + GDP(2-) + CMP  (intracellular)

30. UDP phosphohydrolase, EC 3.1.3.31, 3.6.1.15, 3.6.1.22, 3.6.1.42, 3.6.1.5, 3.6.1.6, 3.6.1.9, 3.6.4.9
   UDP + H2O <=> H(+) + UMP(2-) + phosphate  (intracellular)

31. Uridine:phosphate alpha-D-ribosyltransferase, EC 2.4.2.2, 2.4.2.3
   uridine + phosphate <=> uracil + alpha-D-ribose 1-phosphate(2-)  (intracellular)

32. uracil hydro-lyase (adding D-ribose 5-phosphate;pseudouridine-5'-phosphate-forming), EC 3.2.-.-, 4.2.1.70
   H2O + pseudouridine 5'-phosphate(2-) <=> uracil + D-ribose 5-phosphate  (intracellular)
   Genes: MetaCyc_GHE3_907_MONOMER or MetaCyc_GHE3_1452_MONOMER

33. ATP:UDP phosphotransferase, EC 2.7.4.6
   H(+) + UDP + ATP <=> UTP (3-) + ADP  (intracellular)
   Genes: CD241_1715 or MetaCyc_GHE3_1752_MONOMER

34. UTP phosphohydrolase, EC 3.1.3.31, 3.1.3.8, 3.6.1.15, 3.6.1.28, 3.6.1.3, 3.6.1.39, 3.6.1.5, 3.6.1.6, 3.6.1.9, 3.6.3.44, 3.6.4.1, 3.6.4.12, 3.6.4.13, 3.6.4.2, 3.6.4.8, 3.6.4.9
   H(+) + H(+) + UDP + phosphate <=> UTP (3-) + H2O  (intracellular)

35. UTP:L-glutamine amido-ligase (ADP-forming), EC 6.3.4.2
   2 H(+) + CTP(3-) + ADP + L-glutamate + phosphate <=> UTP (3-) + H2O + ATP + L-glutamine zwitterion  (intracellular)

36. hydrogen-carbonate:L-glutamine amido-ligase (ADP-forming, carbamate-phosphorylating), EC 6.3.5.5
   H2O + 2 ATP + L-glutamine zwitterion + bicarbonate <=> 2 H(+) + carbamoyl phosphate(2-) + 2 ADP + L-glutamate + phosphate  (intracellular)
   Genes: CD241_1261 or CD241_1262 or MetaCyc_GHE3_1295_MONOMER or MetaCyc_GHE3_1296_MONOMER

37. carbamoyl-phosphate:L-aspartate carbamoyltransferase, EC 2.1.3.2
   H(+) + N-carbamoyl-L-aspartate(2-) + phosphate <=> carbamoyl phosphate(2-) + L-aspartate(1-)  (intracellular)
   Genes: CD241_1264 or MetaCyc_GHE3_1298_MONOMER

38. NADPH:oxidized-thioredoxin oxidoreductase, EC 1.6.4.5, 1.8.1.9
   H(+) + thioredoxin disulfide + NADPH <=> thioredoxin + NADP(+)  (intracellular)
   Genes: CD241_2252 or MetaCyc_GHE3_2310_MONOMER

39. 2'-Deoxycytidine diphosphate:oxidized-thioredoxin 2'-oxidoreductase, EC 1.17.4.1
   thioredoxin + CDP <=> thioredoxin disulfide + H2O + dCDP  (intracellular)
   Genes: CD241_1772 or CD241_1775 or CD241_1835

40. ATP:dCMP phosphotransferase, EC 2.7.4.14, 2.7.4.25, 2.7.4.-
   dCDP + ADP <=> dCMP(2-) + ATP  (intracellular)
   Genes: CD241_1127 or MetaCyc_GHE3_1159_MONOMER

41. dCDP nucleotidohydrolase, EC 3.6.1.12, 3.6.1.15, 3.6.1.19, 3.6.1.6, 3.6.1.9
   H2O + dCDP <=> H(+) + dCMP(2-) + phosphate  (intracellular)
   Genes: CD241_1127

42. ATP:dUMP phosphotransferase, EC 2.7.4.14, 2.7.4.22, 2.7.4.25, 2.7.4.4, 2.7.4.9, 2.7.4.-
   dUDP + ADP <=> dUMP + ATP  (intracellular)
   Genes: CD241_0631

43. deoxythymidine triphosphate:DNA deoxynucleotidyltransferase (DNA-directed), EC 2.7.7.7
   diphosphate(3-) + DNA <=> dTTP(3-) + DNA  (intracellular)
   Genes: CD241_0002 or CD241_0213 or CD241_0218 or CD241_0288 or CD241_0986 or CD241_1019 or CD241_1077 or CD241_1510 or CD241_1517 or CD241_1701

44. ATP:dTDP phosphotransferase, EC 2.7.4.6
   H(+) + dTDP + ATP <=> dTTP(3-) + ADP  (intracellular)
   Genes: CD241_1715 or MetaCyc_GHE3_1752_MONOMER

45. (S)-dihydroorotate:fumarate oxidoreductase, EC 1.3.98.1
   orotate + succinate(2-) <=> (S)-dihydroorotate + fumarate(2-)  (intracellular)
   Genes: CD241_1194 or MetaCyc_GHE3_1227_MONOMER

46. (S)-dihydroorotate amidohydrolase, EC 3.5.2.3
   H2O + (S)-dihydroorotate <=> H(+) + N-carbamoyl-L-aspartate(2-)  (intracellular)
   Genes: CD241_1263 or MetaCyc_GHE3_1297_MONOMER

47. (S)-dihydroorotate:quinone oxidoreductase, EC 1.3.5.2
   orotate + a quinol <=> a quinone + (S)-dihydroorotate  (intracellular)
   Genes: CD241_1194

48. (S)-dihydroorotate:NAD+ oxidoreductase, EC 1.3.1.14, 1.3.3.2, 1.3.99.11
   H(+) + NADH(2-) + orotate <=> (S)-dihydroorotate + NAD(+)  (intracellular)
   Genes: CD241_1194

49. ATP:pseudouridine 5'-phosphotransferase, EC 2.7.1.83
   H(+) + pseudouridine 5'-phosphate(2-) + ADP <=> ATP + pseudouridine  (intracellular)

50. ATP:cytidine 5'-phosphotransferase, EC 2.7.1.-, 2.7.1.48, 2.7.1.76
   H(+) + CMP + ADP <=> ATP + cytidine  (intracellular)

51. ATP:CDP phosphotransferase, EC 2.7.4.3, 2.7.4.6
   H(+) + CDP + ATP <=> CTP(3-) + ADP  (intracellular)
   Genes: CD241_1715

52. CTP phosphohydrolase, EC 3.1.3.2, 3.1.3.8, 3.1.4.16, 3.1.4.37, 3.6.1.15, 3.6.1.28, 3.6.1.3, 3.6.1.5, 3.6.1.6, 3.6.1.9, 3.6.3.44, 3.6.4.1, 3.6.4.12, 3.6.4.13, 3.6.4.2, 3.6.4.8, 3.6.4.9
   H2O + CTP(3-) <=> H(+) + CDP + phosphate  (intracellular)

53. ATP:CMP phosphotransferase, EC 2.7.4.14, 2.7.4.25, 2.7.4.3
   CDP + ADP <=> ATP + CMP  (intracellular)
   Genes: CD241_1127 or MetaCyc_GHE3_1159_MONOMER

54. CDP phosphohydrolase, EC 3.1.3.2, 3.1.3.31, 3.1.4.16, 3.1.4.37, 3.6.1.15, 3.6.1.5, 3.6.1.6, 3.6.1.9, 3.6.4.9
   H2O + CDP <=> H(+) + CMP + phosphate  (intracellular)

Genes: CD241_1772, CD241_1775, CD241_1835, MetaCyc_GHE3_1815_MONOMER, MetaCyc_GHE3_1818_MONOMER, MetaCyc_GHE3_1887_MONOMER, CD241_1451, CD241_1127, MetaCyc_GHE3_1486_MONOMER, MetaCyc_GHE3_1159_MONOMER, CD241_1411, MetaCyc_GHE3_1446_MONOMER, CD241_1261, CD241_1262, MetaCyc_GHE3_1295_MONOMER, MetaCyc_GHE3_1296_MONOMER, CD241_1264, MetaCyc_GHE3_1298_MONOMER, CD241_1263, MetaCyc_GHE3_1297_MONOMER, CD241_1194, MetaCyc_GHE3_1227_MONOMER, CD241_1989, MetaCyc_GHE3_2040_MONOMER, CD241_1413, CD241_0382, CD241_0383, CD241_0486, CD241_1257, CD241_1715, MetaCyc_GHE3_1752_MONOMER, CD241_2043, CD241_0582, CD241_1265, MetaCyc_GHE3_600_MONOMER, MetaCyc_GHE3_1299_MONOMER, CD241_2252, MetaCyc_GHE3_2310_MONOMER, CD241_0404, MetaCyc_GHE3_2097_MONOMER, CD241_0002, CD241_0213, CD241_0218, CD241_0288, CD241_0986, CD241_1019, CD241_1077, CD241_1510, CD241_1517, CD241_1701, CD241_1345, CD241_0822, CD241_1756, MetaCyc_GHE3_1382_MONOMER, CD241_0631, CD241_0224, CD241_0739, MetaCyc_GHE3_762_MONOMER, MetaCyc_GHE3_649_MONOMER, CD241_1260, MetaCyc_GHE3_1294_MONOMER, MetaCyc_GHE3_210_MONOMER, MetaCyc_GHE3_907_MONOMER, MetaCyc_GHE3_1452_MONOMER